A KEGG organism pathway
Organism: Pseudomonas fitomaticsae (Prokaryotes > Bacteria > other Gammaproteobacteria > Pseudomonas) (part 10 of 10)
Derived from the reference map by orthology, which does not show that the pathway is active here.

## Further reactions
- Nicotinamide D-ribonucleotide <=> NAD+. NAD+ + H2O <=> AMP + Nicotinamide D-ribonucleotide (R00103, EC 3.6.1.22, 3.6.1.9). Catalysed by NAD+ diphosphatase: nudC; nucleoside triphosphate diphosphatase: mazG.
- Nicotinamide D-ribonucleotide <=> NAD+. ATP + Nicotinamide D-ribonucleotide <=> Diphosphate + NAD+ (R00137, EC 2.7.7.18). Catalysed by nicotinate-nucleotide adenylyltransferase: nadD.
- Nicotinamide D-ribonucleotide <=> Nicotinate D-ribonucleotide. Nicotinamide D-ribonucleotide + H2O <=> Nicotinate D-ribonucleotide + Ammonia (R02322, EC 3.5.1.42). Catalysed by nicotinamide-nucleotide amidase: KJY40_07060.
- Deoxyuridine <=> dUMP. dUMP + H2O <=> Deoxyuridine + Orthophosphate (R02102, EC 3.1.3.5). Catalysed by 5'-nucleotidase: KJY40_20735; 5'/3'-nucleotidase: surE.
- (R)-Lactaldehyde <=> Methylglyoxal. (R)-Lactaldehyde + NAD+ <=> Methylglyoxal + NADH + H+ (R02527, EC 1.1.1.79). Catalysed by glyoxylate/hydroxypyruvate reductase: KJY40_20125.
- (R)-S-Lactoylglutathione <=> Methylglyoxal. (R)-S-Lactoylglutathione <=> Glutathione + Methylglyoxal (R02530, EC 4.4.1.5). Catalysed by lactoylglutathione lyase: gloA (KJY40_15880).
- 2-Keto-D-gluconic acid <=> 6-Phospho-2-dehydro-D-gluconate. ATP + 2-Keto-D-gluconic acid <=> ADP + 6-Phospho-2-dehydro-D-gluconate (R02658, EC 2.7.1.13). Catalysed by dehydrogluconokinase: KJY40_15780.
- 6-Phospho-2-dehydro-D-gluconate <=> 6-Phospho-D-gluconate. 6-Phospho-D-gluconate + NAD+ <=> 6-Phospho-2-dehydro-D-gluconate + NADH + H+ (R02032, EC 1.1.1.43). Catalysed by phosphogluconate 2-dehydrogenase: KJY40_15790.
- 6-Phospho-2-dehydro-D-gluconate <=> 6-Phospho-D-gluconate. 6-Phospho-D-gluconate + NADP+ <=> 6-Phospho-2-dehydro-D-gluconate + NADPH + H+ (R02034, EC 1.1.1.43). Catalysed by phosphogluconate 2-dehydrogenase: KJY40_15790.
- beta-D-Fructose 6-phosphate <=> alpha-D-Glucose 6-phosphate. alpha-D-Glucose 6-phosphate <=> beta-D-Fructose 6-phosphate (R02740, EC 5.3.1.9). Catalysed by glucose-6-phosphate isomerase: pgi.
- 2-Deoxy-D-ribose 5-phosphate <=> Deoxyribose. 2-Deoxy-D-ribose 5-phosphate + ADP <=> Deoxyribose + ATP (R02750, EC 2.7.1.15). Catalysed by ribokinase: rbsK.
- 3-Oxoacyl-[acyl-carrier protein] <=> (3R)-3-Hydroxyacyl-[acyl-carrier protein]. (3R)-3-Hydroxyacyl-[acyl-carrier protein] + NADP+ <=> 3-Oxoacyl-[acyl-carrier protein] + NADPH + H+ (R02767, EC 1.1.1.100). Catalysed by 3-oxoacyl-[acyl-carrier protein] reductase: KJY40_03110, KJY40_04365, KJY40_10125, fabG, KJY40_24150.
- (3R)-3-Hydroxyacyl-[acyl-carrier protein] <=> trans-2,3-Dehydroacyl-[acyl-carrier protein]. (3R)-3-Hydroxyacyl-[acyl-carrier protein] <=> trans-2,3-Dehydroacyl-[acyl-carrier protein] + H2O (R10208, EC 4.2.1.59). Catalysed by 3-hydroxyacyl-[acyl-carrier protein] dehydratase / trans-2-decenoyl-[acyl-carrier protein] isomerase: fabA; 3-hydroxyacyl-[acyl-carrier-protein] dehydratase: fabZ.
- UDP-N-acetylmuramoyl-L-alanine <=> UDP-N-acetylmuramoyl-L-alanyl-D-glutamate. ATP + UDP-N-acetylmuramoyl-L-alanine + D-Glutamate <=> ADP + Orthophosphate + UDP-N-acetylmuramoyl-L-alanyl-D-glutamate (R02783, EC 6.3.2.9). Catalysed by UDP-N-acetylmuramoylalanine--D-glutamate ligase: KJY40_25040.
- UDP-N-acetylmuramoyl-L-alanyl-gamma-D-glutamyl-L-lysine <=> UDPMurNAc(oyl-L-Ala-D-gamma-Glu-L-Lys-D-Ala-D-Ala). ATP + UDP-N-acetylmuramoyl-L-alanyl-gamma-D-glutamyl-L-lysine + D-Alanyl-D-alanine <=> ADP + Orthophosphate + UDPMurNAc(oyl-L-Ala-D-gamma-Glu-L-Lys-D-Ala-D-Ala) (R04573, EC 6.3.2.10). Catalysed by UDP-N-acetylmuramoyl-tripeptide--D-alanyl-D-alanine ligase: KJY40_25050.
- UDPMurNAc(oyl-L-Ala-D-gamma-Glu-L-Lys-D-Ala-D-Ala) <=> MurAc(oyl-L-Ala-D-gamma-Glu-L-Lys-D-Ala-D-Ala)-diphospho-undecaprenol. UDPMurNAc(oyl-L-Ala-D-gamma-Glu-L-Lys-D-Ala-D-Ala) + di-trans,poly-cis-Undecaprenyl phosphate <=> UMP + MurAc(oyl-L-Ala-D-gamma-Glu-L-Lys-D-Ala-D-Ala)-diphospho-undecaprenol (R05629, EC 2.7.8.13). Catalysed by phospho-N-acetylmuramoyl-pentapeptide-transferase: mraY.
- MurAc(oyl-L-Ala-D-gamma-Glu-L-Lys-D-Ala-D-Ala)-diphospho-undecaprenol <=> Undecaprenyl-diphospho-N-acetylmuramoyl-(N-acetylglucosamine)-L-alanyl-gamma-D-glutamyl-L-lysyl-D-alanyl-D-alanine. MurAc(oyl-L-Ala-D-gamma-Glu-L-Lys-D-Ala-D-Ala)-diphospho-undecaprenol + UDP-N-acetyl-alpha-D-glucosamine <=> Undecaprenyl-diphospho-N-acetylmuramoyl-(N-acetylglucosamine)-L-alanyl-gamma-D-glutamyl-L-lysyl-D-alanyl-D-alanine + UDP (R05662, EC 2.4.1.227). Catalysed by UDP-N-acetylglucosamine--N-acetylmuramyl-(pentapeptide) pyrophosphoryl-undecaprenol N-acetylglucosamine transferase: murG.
- XTP <=> Xanthosine 5'-phosphate. XTP + H2O <=> Xanthosine 5'-phosphate + Diphosphate (R02720, EC 3.6.1.66). Catalysed by XTP/dITP diphosphohydrolase: rdgB.
- 5-Hydroxyindoleacetaldehyde <=> Serotonin. Serotonin + H2O + Oxygen <=> 5-Hydroxyindoleacetaldehyde + Ammonia + Hydrogen peroxide (R02908, EC 1.4.3.4). Catalysed by monoamine oxidase: KJY40_28370.
- Pantetheine <=> Pantetheine 4'-phosphate. ATP + Pantetheine <=> ADP + Pantetheine 4'-phosphate (R02971, EC 2.7.1.33). Catalysed by type III pantothenate kinase: KJY40_27305.
- UDP-N-acetylmuramoyl-L-alanine <=> UDP-N-acetylmuramate. ATP + UDP-N-acetylmuramate + L-Alanine <=> ADP + Orthophosphate + UDP-N-acetylmuramoyl-L-alanine (R03193, EC 6.3.2.8). Catalysed by UDP-N-acetylmuramate--alanine ligase: murC (KJY40_25025).
- 4-Trimethylammoniobutanal <=> 4-Trimethylammoniobutanoate. 4-Trimethylammoniobutanal + NAD+ + H2O <=> 4-Trimethylammoniobutanoate + NADH + H+ (R03283, EC 1.2.1.3). Catalysed by aldehyde dehydrogenase (NAD+): KJY40_13070.
- 4-Trimethylammoniobutanoate <=> Carnitine. 4-Trimethylammoniobutanoate + 2-Oxoglutarate + Oxygen <=> Carnitine + Succinate + CO2 (R02397, EC 1.14.11.1). Catalysed by gamma-butyrobetaine dioxygenase: KJY40_28055.
- 2-Carboxy-2,5-dihydro-5-oxofuran-2-acetate <=> 3-Carboxy-cis,cis-muconate (R03307, EC 5.5.1.2). Catalysed by 3-carboxy-cis,cis-muconate cycloisomerase: KJY40_07540, KJY40_21880.
- 3-Carboxy-cis,cis-muconate <=> 3,4-Dihydroxybenzoate. 3,4-Dihydroxybenzoate + Oxygen <=> 3-Carboxy-cis,cis-muconate (R01631, EC 1.13.11.3). Catalysed by protocatechuate 3,4-dioxygenase, alpha subunit: pcaG (KJY40_07530); protocatechuate 3,4-dioxygenase, beta subunit: pcaH (KJY40_07525).
- 2-Carboxy-2,5-dihydro-5-oxofuran-2-acetate <=> 2-Oxo-2,3-dihydrofuran-5-acetate. 2-Carboxy-2,5-dihydro-5-oxofuran-2-acetate <=> 2-Oxo-2,3-dihydrofuran-5-acetate + CO2 (R03470, EC 4.1.1.44). Catalysed by 4-carboxymuconolactone decarboxylase: KJY40_05310, pcaC (KJY40_07550), KJY40_16910.
- 3'-AMP <=> Adenosine. 3'-AMP + H2O <=> Adenosine + Orthophosphate (R01562, EC 3.1.3.6). Catalysed by 5'/3'-nucleotidase: surE.
- 3'-UMP <=> Uridine. 3'-UMP + H2O <=> Uridine + Orthophosphate (R01877, EC 3.1.3.6). Catalysed by 5'/3'-nucleotidase: surE.
- Cyanate <=> Carbamate. Cyanate + H+ + HCO3- <=> CO2 + Carbamate (R03546, EC 4.2.1.104). Catalysed by cyanate lyase: cynS (KJY40_17630).
- Carbamate <=> Carbamoyl phosphate. ATP + Carbamate <=> ADP + Carbamoyl phosphate (R01395, EC 2.7.2.2, 6.3.5.5). Catalysed by carbamate kinase: arcC; carbamoyl-phosphate synthase large subunit: carB, KJY40_20945; carbamoyl-phosphate synthase small subunit: carA.
- Hydrogen selenide <=> Selenophosphoric acid. ATP + Hydrogen selenide + H2O <=> AMP + Selenophosphoric acid + Orthophosphate (R03595, EC 2.7.9.3). Catalysed by selenide, water dikinase: selD (KJY40_19375).
- Selenophosphoric acid <=> L-Selenocysteinyl-tRNA(Sec). L-Seryl-tRNA(Sec) + Selenophosphoric acid <=> L-Selenocysteinyl-tRNA(Sec) + Orthophosphate (R08219, EC 2.9.1.1). Catalysed by L-seryl-tRNA(Ser) seleniumtransferase: selA (KJY40_15230).
- Glutaminyl-tRNA <=> L-Glutamine. ATP + L-Glutamine + tRNA(Gln) <=> AMP + Diphosphate + Glutaminyl-tRNA (R03652, EC 6.1.1.18). Catalysed by glutaminyl-tRNA synthetase: KJY40_18760.
- 5,6-Dihydroxyindole <=> Indole-5,6-quinone. 2 5,6-Dihydroxyindole + Oxygen <=> 2 Indole-5,6-quinone + 2 H2O (R04884, EC 1.14.18.1). Catalysed by tyrosinase: KJY40_18035.
- Aminoacetone <=> Methylglyoxal. Aminoacetone + H2O + Oxygen <=> Methylglyoxal + Ammonia + Hydrogen peroxide (R02529, EC 1.4.3.4). Catalysed by monoamine oxidase: KJY40_28370.
- Phylloquinone <=> Phylloquinol. Phylloquinone + NADH + H+ <=> Phylloquinol + NAD+ (R03816, EC 1.6.5.2). Catalysed by NAD(P)H dehydrogenase (quinone): KJY40_18255, KJY40_21920; NAD(P)H dehydrogenase (quinone): KJY40_11625, wrbA.
- Glutaminyl-tRNA <=> L-Glutamyl-tRNA(Gln). Glutaminyl-tRNA + L-Glutamate + Orthophosphate + ADP <=> L-Glutamyl-tRNA(Gln) + L-Glutamine + ATP + H2O (R03905, EC 6.3.5.7). Catalysed by aspartyl-tRNA(Asn)/glutamyl-tRNA(Gln) amidotransferase subunit A: gatA (KJY40_05330); aspartyl-tRNA(Asn)/glutamyl-tRNA(Gln) amidotransferase subunit B: gatB (KJY40_05325); aspartyl-tRNA(Asn)/glutamyl-tRNA(Gln) amidotransferase subunit C: gatC (KJY40_05335).
- 3'-CMP <=> Cytidine. 3'-CMP + H2O <=> Cytidine + Orthophosphate (R02370, EC 3.1.3.6). Catalysed by 5'/3'-nucleotidase: surE.
- 2-Hydroxyglutarate <=> 2-Hydroxyglutaryl-CoA. Acetyl-CoA + 2-Hydroxyglutarate <=> Acetate + 2-Hydroxyglutaryl-CoA (R04000, EC 2.8.3.12). Catalysed by glutaconate CoA-transferase, subunit A: KJY40_07510; glutaconate CoA-transferase, subunit B: KJY40_07515.
- 3-Hydroxyisovaleryl-CoA <=> 3-Methylcrotonyl-CoA. 3-Hydroxyisovaleryl-CoA <=> 3-Methylcrotonyl-CoA + H2O (R04137, EC 4.2.1.17). Catalysed by enoyl-CoA hydratase: KJY40_15615; 3-hydroxyacyl-CoA dehydrogenase / enoyl-CoA hydratase / 3-hydroxybutyryl-CoA epimerase: KJY40_10050; 3-hydroxyacyl-CoA dehydrogenase / enoyl-CoA hydratase / 3-hydroxybutyryl-CoA epimerase / enoyl-CoA isomerase: fadB.
- 2-Aminoethylphosphonate <=> Phosphonoacetaldehyde. 2-Aminoethylphosphonate + Pyruvate <=> Phosphonoacetaldehyde + L-Alanine (R04152, EC 2.6.1.37). Catalysed by 2-aminoethylphosphonate-pyruvate transaminase: KJY40_19000.
- (2S,3S)-3-Hydroxy-2-methylbutanoyl-CoA <=> 2-Methylacetoacetyl-CoA. (2S,3S)-3-Hydroxy-2-methylbutanoyl-CoA + NAD+ <=> 2-Methylacetoacetyl-CoA + NADH + H+ (R04203, EC 1.1.1.35). Catalysed by 3-hydroxyacyl-CoA dehydrogenase / enoyl-CoA hydratase / 3-hydroxybutyryl-CoA epimerase: KJY40_10050; 3-hydroxyacyl-CoA dehydrogenase / enoyl-CoA hydratase / 3-hydroxybutyryl-CoA epimerase / enoyl-CoA isomerase: fadB.
- (2S,3S)-3-Hydroxy-2-methylbutanoyl-CoA <=> 2-Methylbut-2-enoyl-CoA. (2S,3S)-3-Hydroxy-2-methylbutanoyl-CoA <=> 2-Methylbut-2-enoyl-CoA + H2O (R04204, EC 4.2.1.17). Catalysed by enoyl-CoA hydratase: KJY40_15615; 3-hydroxyacyl-CoA dehydrogenase / enoyl-CoA hydratase / 3-hydroxybutyryl-CoA epimerase: KJY40_10050; 3-hydroxyacyl-CoA dehydrogenase / enoyl-CoA hydratase / 3-hydroxybutyryl-CoA epimerase / enoyl-CoA isomerase: fadB.
- 2-Methylbut-2-enoyl-CoA <=> (S)-2-Methylbutanoyl-CoA. (S)-2-Methylbutanoyl-CoA + Acceptor <=> 2-Methylbut-2-enoyl-CoA + Reduced acceptor (R03172, EC 1.3.8.1, 1.3.8.7). Catalysed by butyryl-CoA dehydrogenase: KJY40_15620; acyl-CoA dehydrogenase: KJY40_10410, KJY40_18820.
- 3-(3-Hydroxyphenyl)propanoic acid <=> 3-(2,3-Dihydroxyphenyl)propanoate. 3-(3-Hydroxyphenyl)propanoic acid + Oxygen + NADH + H+ <=> 3-(2,3-Dihydroxyphenyl)propanoate + H2O + NAD+ (R06786, EC 1.14.13.127). Catalysed by 3-(3-hydroxy-phenyl)propionate hydroxylase: KJY40_13685.
- 5-Hydroxyindoleacetaldehyde <=> 5-Hydroxyindoleacetate. 5-Hydroxyindoleacetaldehyde + NAD+ + H2O <=> 5-Hydroxyindoleacetate + H+ + NADH (R04903, EC 1.2.1.3). Catalysed by aldehyde dehydrogenase (NAD+): KJY40_13070.
- 5-Hydroxykynurenamine <=> 4,6-Dihydroxyquinoline. 5-Hydroxykynurenamine + H2O + Oxygen <=> 4,6-Dihydroxyquinoline + Ammonia + Hydrogen peroxide + H2O (R04908, EC 1.4.3.4). Catalysed by monoamine oxidase: KJY40_28370.
- Se-Methyl-L-selenocysteine <=> Methaneselenol. Se-Methyl-L-selenocysteine + H2O <=> Pyruvate + Ammonia + Methaneselenol (R09366, EC 4.4.1.1). Catalysed by cystathionine gamma-lyase: KJY40_16980.
- L-Selenocystathionine <=> Selenohomocysteine. L-Selenocystathionine + H2O <=> Selenohomocysteine + Ammonia + Pyruvate (R04941, EC 4.4.1.13). Catalysed by cysteine-S-conjugate beta-lyase: KJY40_15185.
- Selenohomocysteine <=> L-Selenomethionine. Selenohomocysteine + 5-Methyltetrahydropteroyltri-L-glutamate <=> L-Selenomethionine + Tetrahydropteroyltri-L-glutamate (R09365, EC 2.1.1.13, 2.1.1.14). Catalysed by 5-methyltetrahydrofolate--homocysteine methyltransferase: metH; 5-methyltetrahydropteroyltriglutamate--homocysteine methyltransferase: metE.
- L-Selenomethionine <=> Methaneselenol. L-Selenomethionine + H2O <=> Methaneselenol + Ammonia + 2-Oxobutanoate (R04770, EC 4.4.1.1). Catalysed by cystathionine gamma-lyase: KJY40_16980.
- L-Selenomethionine <=> Selenomethionyl-tRNA(Met). ATP + L-Selenomethionine + tRNA(Met) <=> AMP + Diphosphate + Selenomethionyl-tRNA(Met) (R04773, EC 6.1.1.10). Catalysed by methionyl-tRNA synthetase: metG (KJY40_24160).
- Guanosine 3'-phosphate <=> Guanosine. Guanosine 3'-phosphate + H2O <=> Guanosine + Orthophosphate (R02148, EC 3.1.3.6). Catalysed by 5'/3'-nucleotidase: surE.
- trans-3-Chloroacrylic acid <=> trans-3-Chloroallyl aldehyde. trans-3-Chloroallyl aldehyde + H2O <=> trans-3-Chloroacrylic acid + 2 H+ (R05237, EC 1.2.1.3). Catalysed by aldehyde dehydrogenase (NAD+): KJY40_13070.
- trans-3-Chloroallyl aldehyde <=> trans-3-Chloro-2-propene-1-ol. trans-3-Chloro-2-propene-1-ol + NAD+ <=> trans-3-Chloroallyl aldehyde + NADH + H+ (R05233, EC 1.1.1.1). Catalysed by S-(hydroxymethyl)glutathione dehydrogenase / alcohol dehydrogenase: KJY40_06805; alcohol dehydrogenase: yiaY.
- cis-3-Chloroacrylic acid <=> cis-3-Chloroallyl aldehyde. cis-3-Chloroallyl aldehyde + H2O <=> cis-3-Chloroacrylic acid + 2 H+ (R05238, EC 1.2.1.3). Catalysed by aldehyde dehydrogenase (NAD+): KJY40_13070.
- cis-3-Chloroallyl aldehyde <=> cis-3-Chloro-2-propene-1-ol. cis-3-Chloro-2-propene-1-ol + NAD+ <=> cis-3-Chloroallyl aldehyde + NADH + H+ (R05234, EC 1.1.1.1). Catalysed by S-(hydroxymethyl)glutathione dehydrogenase / alcohol dehydrogenase: KJY40_06805; alcohol dehydrogenase: yiaY.
- Chloroacetic acid <=> Chloroacetaldehyde. Chloroacetaldehyde + NAD+ + H2O <=> Chloroacetic acid + NADH + H+ (R05286, EC 1.2.1.3). Catalysed by aldehyde dehydrogenase (NAD+): KJY40_13070.
- Chloroacetic acid <=> Glycolate. Chloroacetic acid + H2O <=> Glycolate + Hydrochloric acid (R05287, EC 3.8.1.2, 3.8.1.3). Catalysed by 2-haloacid dehalogenase: KJY40_19630; haloacetate dehalogenase: KJY40_20265.
- D-Galactarate <=> 5-Dehydro-4-deoxy-D-glucarate. D-Galactarate <=> 5-Dehydro-4-deoxy-D-glucarate + H2O (R05608, EC 4.2.1.42). Catalysed by galactarate dehydratase: garD (KJY40_05300).
- Cobalt-precorrin 3 <=> Cobalt-precorrin 4. Cobalt-precorrin 3 + S-Adenosyl-L-methionine <=> Cobalt-precorrin 4 + S-Adenosyl-L-homocysteine (R05809, EC 2.1.1.131). Catalysed by cobalt-precorrin 5A hydrolase / cobalt-factor III methyltransferase / precorrin-3B C17-methyltransferase: cobJ.
- L-Allothreonine <=> Glycine. L-Allothreonine <=> Glycine + Acetaldehyde (R06171, EC 4.1.2.48). Catalysed by threonine aldolase: ltaE, KJY40_27935.
- (R,R)-Tartaric acid <=> 2-Hydroxy-3-oxosuccinate. (R,R)-Tartaric acid + NAD+ <=> 2-Hydroxy-3-oxosuccinate + NADH + H+ (R06180, EC 1.1.1.93). Catalysed by tartrate dehydrogenase/decarboxylase / D-malate dehydrogenase: KJY40_12365.
- 2-Fluorobenzoate <=> 2-Fluorocyclohexadiene-cis,cis-1,2-diol-1-carboxylate. 2-Fluorobenzoate + NADH + H+ + Oxygen <=> 2-Fluorocyclohexadiene-cis,cis-1,2-diol-1-carboxylate + NAD+ (R08100, EC 1.14.12.10). Catalysed by benzoate/toluate 1,2-dioxygenase subunit alpha: benA; benzoate/toluate 1,2-dioxygenase subunit beta: benB; benzoate/toluate 1,2-dioxygenase reductase component: KJY40_13370.
- 3-Fluorobenzoate <=> 5-Fluorocyclohexadiene-cis,cis-1,2-diol-1-carboxylate. 3-Fluorobenzoate + NADH + H+ + Oxygen <=> 5-Fluorocyclohexadiene-cis,cis-1,2-diol-1-carboxylate + NAD+ (R08109, EC 1.14.12.10). Catalysed by benzoate/toluate 1,2-dioxygenase subunit alpha: benA; benzoate/toluate 1,2-dioxygenase subunit beta: benB; benzoate/toluate 1,2-dioxygenase reductase component: KJY40_13370.
- 5-Fluorocyclohexadiene-cis,cis-1,2-diol-1-carboxylate <=> 4-Fluorocatechol. 5-Fluorocyclohexadiene-cis,cis-1,2-diol-1-carboxylate + NAD+ <=> 4-Fluorocatechol + NADH + CO2 + H+ (R08112, EC 1.3.1.25). Catalysed by dihydroxycyclohexadiene carboxylate dehydrogenase: KJY40_13375.
- 4-Fluorocatechol <=> 3-Fluoro-cis,cis-muconate. 4-Fluorocatechol + Oxygen <=> 3-Fluoro-cis,cis-muconate (R08115, EC 1.13.11.1). Catalysed by catechol 1,2-dioxygenase: catA.
- 3-Fluoro-cis,cis-muconate <=> 4-Fluoromuconolactone (R08116, EC 5.5.1.1). Catalysed by muconate cycloisomerase: KJY40_13380.
- 4-Fluorobenzoate <=> 4-Fluorocyclohexadiene-cis,cis-1,2-diol-1-carboxylate. 4-Fluorobenzoate + NADH + H+ + Oxygen <=> 4-Fluorocyclohexadiene-cis,cis-1,2-diol-1-carboxylate + NAD+ (R08110, EC 1.14.12.10). Catalysed by benzoate/toluate 1,2-dioxygenase subunit alpha: benA; benzoate/toluate 1,2-dioxygenase subunit beta: benB; benzoate/toluate 1,2-dioxygenase reductase component: KJY40_13370.
- 4-Fluorocyclohexadiene-cis,cis-1,2-diol-1-carboxylate <=> 4-Fluorocatechol. 4-Fluorocyclohexadiene-cis,cis-1,2-diol-1-carboxylate + NAD+ <=> 4-Fluorocatechol + NADH + CO2 + H+ (R08113, EC 1.3.1.25). Catalysed by dihydroxycyclohexadiene carboxylate dehydrogenase: KJY40_13375.
- Ethanol <=> Acetaldehyde. Ethanol + Ubiquinone <=> Acetaldehyde + Ubiquinol (R09479, EC 1.1.5.5). Catalysed by alcohol dehydrogenase (quinone), cytochrome c subunit: KJY40_01390.
- 1D-chiro-Inositol <=> 1-Keto-D-chiro-inositol. 1D-chiro-Inositol + NAD+ <=> 1-Keto-D-chiro-inositol + NADH + H+ (R09951, EC 1.1.1.369). Catalysed by myo-inositol 2-dehydrogenase / D-chiro-inositol 1-dehydrogenase: KJY40_11545.
- 1-Keto-D-chiro-inositol <=> 2,4,6/3,5-Pentahydroxycyclohexanone (R09952, EC 5.3.99.11). Catalysed by 2-keto-myo-inositol isomerase: KJY40_11535.
- Linamarin <=> Acetone cyanohydrin. Linamarin + H2O <=> Acetone cyanohydrin + beta-D-Glucose (R10040, EC 3.2.1.21). Catalysed by beta-glucosidase: bglX.
- (2-Amino-1-hydroxyethyl)phosphonate <=> Glycine. (2-Amino-1-hydroxyethyl)phosphonate + Oxygen <=> Glycine + Orthophosphate (R10722, EC 1.13.11.78). Catalysed by 2-amino-1-hydroxyethylphosphonate dioxygenase (glycine-forming): KJY40_28765.
- L-Allothreonine <=> L-2-Amino-3-oxobutanoic acid. L-Allothreonine + NADP+ <=> L-2-Amino-3-oxobutanoic acid + NADPH + H+ (R10851, EC 1.1.1.381). Catalysed by 3-hydroxy acid dehydrogenase / malonic semialdehyde reductase: KJY40_03855.
- (S)-2-Aminobutanoate <=> 2-Oxobutanoate. (S)-2-Aminobutanoate + 2-Oxoglutarate <=> 2-Oxobutanoate + L-Glutamate (R10991, EC 2.6.1.42). Catalysed by branched-chain amino acid aminotransferase: KJY40_18065.
- (S)-2-Aminobutanoate <=> gamma-L-Glutamyl-L-2-aminobutyrate. ATP + L-Glutamate + (S)-2-Aminobutanoate <=> ADP + Orthophosphate + gamma-L-Glutamyl-L-2-aminobutyrate (R10993, EC 6.3.2.2). Catalysed by glutamate---cysteine ligase: gshA.
- gamma-L-Glutamyl-L-2-aminobutyrate <=> Ophthalmate. ATP + gamma-L-Glutamyl-L-2-aminobutyrate + Glycine <=> ADP + Orthophosphate + Ophthalmate (R10994, EC 6.3.2.3). Catalysed by glutathione synthase: gshB.
- H. pylori KDO2-lipid IVA <=> Stearoyl-KDO2-lipid IVA. Octadecanoyl-[acyl-carrier protein] + H. pylori KDO2-lipid IVA <=> Stearoyl-KDO2-lipid IVA + Acyl-carrier protein (R12193, EC 2.3.1.-). Catalysed by Kdo2-lipid IVA lauroyltransferase/acyltransferase: KJY40_01025, KJY40_09835.
- Acyl-[acyl-carrier protein] <=> Acyl phosphate. Acyl-[acyl-carrier protein] + Orthophosphate <=> Acyl phosphate + Acyl-carrier protein (R12240, EC 2.3.1.274). Catalysed by phosphate acyltransferase: plsX (KJY40_21715).
- Daidzin <=> Daidzein. Daidzin + H2O <=> Daidzein + beta-D-Glucose (R13051, EC 3.2.1.21). Catalysed by beta-glucosidase: bglX.
- 2-Aminoethylphosphonate <=> Phosphonoacetaldehyde. 2-Aminoethylphosphonate + Oxygen + H2O <=> Phosphonoacetaldehyde + Ammonia + Hydrogen peroxide (R13389, EC 1.5.3.27). Catalysed by 2-(methylaminoethyl)phosphonate oxidase: KJY40_28770.
- Acyl-[acyl-carrier protein] + Malonyl-[acyl-carrier protein] <=> 3-Oxoacyl-[acyl-carrier protein] + CO2 + Acyl-carrier protein (R02768, EC 2.3.1.179, 2.3.1.41). Catalysed by 3-oxoacyl-[acyl-carrier-protein] synthase I: KJY40_03120, fabB; 3-oxoacyl-[acyl-carrier-protein] synthase II: KJY40_03105, fabF.

## Other genes on the map
- ccoN (KJY40_10485): cytochrome-c oxidase, cbb3-type subunit I [K00404; EC 7.1.1.9]
- ccoN (KJY40_10505): cytochrome-c oxidase, cbb3-type subunit I [K00404; EC 7.1.1.9]
- ccoN (KJY40_14280): cytochrome-c oxidase, cbb3-type subunit I [K00404; EC 7.1.1.9]
- ccoO (KJY40_10480): cytochrome-c oxidase, cbb3-type subunit II [K00405]
- ccoO (KJY40_10500): cytochrome-c oxidase, cbb3-type subunit II [K00405]
- ccoP (KJY40_10470): cytochrome-c oxidase, cbb3-type subunit III [K00406]
- ccoP (KJY40_10490): cytochrome-c oxidase, cbb3-type subunit III [K00406]
- KJY40_10475: CcoQ/FixQ family Cbb3-type cytochrome c oxidase assembly chaperone [K00407]
- KJY40_10495: CcoQ/FixQ family Cbb3-type cytochrome c oxidase assembly chaperone [K00407]
- petA (KJY40_25130): ubiquinol-cytochrome c reductase iron-sulfur subunit [K00411; EC 7.1.1.8]
- KJY40_25125: cytochrome bc complex cytochrome b subunit [K00412]
- KJY40_25120: cytochrome c1 [K00413]
- KJY40_01950: acyl-CoA desaturase [K00507; EC 1.14.19.1]
- atpB (KJY40_00915): F0F1 ATP synthase subunit A [K02108]
- KJY40_00905: F0F1 ATP synthase subunit B [K02109]
- atpE (KJY40_00910): F0F1 ATP synthase subunit C [K02110]
- atpA (KJY40_00895): F0F1 ATP synthase subunit alpha [K02111; EC 7.1.2.2, 7.2.2.1]
- atpD (KJY40_00885): F0F1 ATP synthase subunit beta [K02112; EC 7.1.2.2, 7.2.2.1]
- KJY40_00900: F0F1 ATP synthase subunit delta [K02113]
- KJY40_00880: F0F1 ATP synthase subunit epsilon [K02114]
- atpG (KJY40_00890): F0F1 ATP synthase subunit gamma [K02115]
- KJY40_01355: cytochrome c oxidase assembly protein [K02258]
- ctaD (KJY40_01360): cytochrome c oxidase subunit I [K02274; EC 7.1.1.9]
- coxB (KJY40_01365): cytochrome c oxidase subunit II [K02275; EC 7.1.1.9]
- KJY40_01350: cytochrome c oxidase subunit 3 [K02276; EC 7.1.1.9]
- KJY40_24900: cytochrome o ubiquinol oxidase subunit III [K02299]
- cyoD (KJY40_24895): cytochrome o ubiquinol oxidase subunit IV [K02300]
- waaC (KJY40_03325): lipopolysaccharide heptosyltransferase I [K02841; EC 2.4.99.23]
- waaF (KJY40_03320): lipopolysaccharide heptosyltransferase II [K02843; EC 2.4.99.24]
- KJY40_03330: glycosyltransferase family 4 protein [K02844; EC 2.4.1.-]
- KJY40_03405: O-antigen ligase family protein [K02847; EC 2.4.99.26]
- rfaP (KJY40_03335): lipopolysaccharide core heptose(I) kinase RfaP [K02848; EC 2.7.1.235]
- KJY40_25060: penicillin-binding protein 2 [K03587; EC 3.4.16.4]
- mtgA (KJY40_28605): monofunctional biosynthetic peptidoglycan transglycosylase [K03814; EC 2.4.99.28]
- KJY40_17220: NAD(P)/FAD-dependent oxidoreductase [K03885; EC 1.6.5.9]
- KJY40_25880: NAD(P)/FAD-dependent oxidoreductase [K03885; EC 1.6.5.9]
- mrcB (KJY40_25685): penicillin-binding protein 1B [K05365; EC 2.4.99.28, 3.4.16.4]
- KJY40_02990: penicillin-binding protein 1A [K05366; EC 2.4.99.28, 3.4.16.4]
- mrdA (KJY40_20145): penicillin-binding protein 2 [K05515; EC 3.4.16.4]
- mrdA (KJY40_26600): penicillin-binding protein 2 [K05515; EC 3.4.16.4]
- KJY40_26580: D-alanyl-D-alanine carboxypeptidase [K07258; EC 3.4.16.4]
- dacB (KJY40_10310): D-alanyl-D-alanine carboxypeptidase/D-alanyl-D-alanine-endopeptidase [K07259; EC 3.4.16.4, 3.4.21.-]
- KJY40_18330: cytochrome c family protein [K08738]
- KJY40_24030: cache domain-containing protein [K08738]
- KJY40_10675: SidA/IucD/PvdA family monooxygenase [K10531; EC 1.14.13.195, 1.14.13.196]
- KJY40_23455: AGE family epimerase/isomerase [K18479; EC 5.3.1.31]
- KJY40_28735: haloacid dehalogenase-like hydrolase [K21830; EC 3.1.3.75]
- KJY40_15400: IucA/IucC family siderophore biosynthesis protein [K28704; EC 6.3.2.-]
- KJY40_15395: type III PLP-dependent enzyme [K28705; EC 4.1.1.-]
- KJY40_28870: fumarylacetoacetate hydrolase family protein [K29029; EC 5.3.2.2]

The pathway described above: Metabolic pathways - Pseudomonas fitomaticsae
KEGG pathway pfit01100

## Modules complete in this genome
- Valine/isoleucine biosynthesis, pyruvate => valine / 2-oxobutanoate => isoleucine (M00019)
- Serine biosynthesis, glycerate-3P => serine (M00020)
- Cysteine biosynthesis, serine => cysteine (M00021)
- Shikimate pathway, phosphoenolpyruvate + erythrose-4P => chorismate (M00022)
- Tryptophan biosynthesis, chorismate => tryptophan (M00023)
- Phenylalanine biosynthesis, chorismate => phenylpyruvate => phenylalanine (M00024)
- Riboflavin biosynthesis, plants and bacteria, GTP => riboflavin/FMN/FAD (M00125)
- Tetrahydrofolate biosynthesis, GTP => THF (M00126)
- Histidine biosynthesis, PRPP => histidine (M00026)
- Ornithine biosynthesis, glutamate => ornithine (M00028)
- Pyrimidine degradation, uracil => beta-alanine, thymine => 3-aminoisobutanoate (M00046)
- De novo purine biosynthesis, PRPP + glutamine => IMP (M00048)
- Adenine ribonucleotide biosynthesis, IMP => ADP,ATP (M00049)
- Guanine ribonucleotide biosynthesis, IMP => GDP,GTP (M00050)
- Pyrimidine ribonucleotide biosynthesis, UMP => UDP/UTP,CDP/CTP (M00052)
- Cytochrome c oxidase, cbb3-type (M00156)
- Deoxyribonucleotide biosynthesis, ADP/GDP/CDP/UDP => dATP/dGTP/dCTP/dUTP (M00053)
- Methionine salvage pathway (M00034)
- Leucine degradation, leucine => acetoacetate + acetyl-CoA (M00036)
- Tyrosine biosynthesis, chorismate => arogenate => tyrosine (M00040)
- beta-Oxidation, acyl-CoA synthesis (M00086)
- Polyamine biosynthesis, arginine => agmatine => putrescine => spermidine (M00133)
- CMP-KDO biosynthesis, ribulose-5P => CMP-KDO (M00063)
- Cysteine biosynthesis, homocysteine + serine => cysteine (M00338)
- Tyrosine degradation, tyrosine => homogentisate (M00044)
- Histidine degradation, histidine => N-formiminoglutamate => glutamate (M00045)
- NADH:quinone oxidoreductase, prokaryotes (M00144)
- Succinate dehydrogenase, prokaryotes (M00149)
- Citrate cycle, first carbon oxidation, oxaloacetate => 2-oxoglutarate (M00010)
- Citrate cycle, second carbon oxidation, 2-oxoglutarate => oxaloacetate (M00011)
- Glycolysis, core module involving three-carbon compounds (M00002)
- Gluconeogenesis, oxaloacetate => fructose-6P (M00003)
- Pentose phosphate pathway (Pentose phosphate cycle) (M00004)
- PRPP biosynthesis, ribose-5P => PRPP (M00005)
- Pentose phosphate pathway, oxidative phase, glucose-6P => ribulose-5P (M00006)
- NAD biosynthesis, aspartate => quinolinate => NAD (M00115)
- Ubiquinone biosynthesis, prokaryotes, chorismate (+ polyprenyl-PP) => ubiquinol (M00117)
- Glutathione biosynthesis, glutamate => glutathione (M00118)
- Pentose phosphate pathway, non-oxidative phase, fructose-6P => ribose-5P (M00007)
- Entner-Doudoroff pathway, glucose-6P => glyceraldehyde-3P + pyruvate (M00008)
- Citrate cycle (TCA cycle, Krebs cycle) (M00009)
- Proline biosynthesis, glutamate => proline (M00015)
- Lysine biosynthesis, succinyl-DAP pathway, aspartate => lysine (M00016)
- Threonine biosynthesis, aspartate => homoserine => threonine (M00018)
- Coenzyme A biosynthesis, pantothenate => CoA (M00120)
- Heme biosynthesis, plants and bacteria, glutamate => heme (M00121)
- Cobalamin biosynthesis, cobyrinate a,c-diamide => cobalamin (M00122)
- Biotin biosynthesis, pimeloyl-ACP/CoA => biotin (M00123)
- Pyridoxal phosphate biosynthesis, erythrose-4P => pyridoxal-P (M00124)
- Assimilatory sulfate reduction, sulfate => H2S (M00176)
- Cytochrome bc1 complex respiratory unit (M00151)
- Cytochrome c oxidase, prokaryotes (M00155)
- UDP-Glc biosynthesis, Glc => UDP-Glc (M00549)
- Galactonate degradation, De Ley-Doudoroff pathway, galactonate => glycerate-3P (M00552)
- Betaine biosynthesis, choline => betaine (M00555)
- Glycine cleavage system (M00621)
- Und-P-alpha-L-Ara4N biosynthesis, UDP-Glc => UDP-L-Ara4FN => Und-P-alpha-L-Ara4N (M00761)
- Cytochrome o ubiquinol oxidase (M00417)
- Assimilatory nitrate reduction, nitrate => ammonia (M00531)
- Benzoate degradation, benzoate => catechol / methylbenzoate => methylcatechol (M00551)
- Catechol ortho-cleavage, catechol => 3-oxoadipate (M00568)
- Isoleucine biosynthesis, threonine => 2-oxobutanoate => isoleucine (M00570)
- Pimeloyl-ACP biosynthesis, BioC-BioH pathway, malonyl-ACP => pimeloyl-ACP (M00572)
- F-type ATPase, prokaryotes and chloroplasts (M00157)
- Leucine biosynthesis, 2-oxoisovalerate => 2-oxoisocaproate (M00432)
- Fatty acid biosynthesis, initiation (M00082)
- Fatty acid biosynthesis, elongation (M00083)
- Pyruvate oxidation, pyruvate => acetyl-CoA (M00307)
- beta-Oxidation (M00087)
- Phosphatidylethanolamine (PE) biosynthesis, PA => PS => PE (M00093)
- Arginine biosynthesis, ornithine => arginine (M00844)
- Siroheme biosynthesis, glutamyl-tRNA => siroheme (M00846)
- dTDP-L-Rha biosynthesis, Glc-1P => dTDP-L-Rha (M00793)
- Arginine succinyltransferase pathway, arginine => glutamate (M00879)
- Lipoic acid biosynthesis, plants and bacteria, octanoyl-ACP => dihydrolipoyl-E2/H (M00881)
- Molybdenum cofactor biosynthesis, GTP => molybdenum cofactor (M00880)
- Pyrimidine deoxyribonucleotide biosynthesis, UDP => dTTP (M00938)
- Betaine degradation, bacteria, betaine => pyruvate (M00975)
- Hydroxyproline degradation, trans-4-hydroxy-L-proline => 2-oxoglutarate (M00948)
- Proline degradation, proline => glutamate (M00970)
- Lysine degradation, bacteria, L-lysine => glutarate => succinate/acetyl-CoA (M00957)
- Guanine ribonucleotide degradation, GMP => Urate (M00959)
- UDP-GlcNAc biosynthesis, prokaryotes, Fru-6P => UDP-GlcNAc (M00909)
- Adenine ribonucleotide degradation, AMP => Urate (M00958)
- UDP-MurNAc biosynthesis, Fru-6P => UDP-MurNAc (M00995)
- PreQ1 biosynthesis, GTP => 7-Aminomethyl-7-deazaguanine (M00988)
- Achromobactin biosynthesis, serine + citrate => achromobactin (M01058)
- UDP-GlcA/GalA biosynthesis, UDP-Glc => UDP-GlcA => UDP-GalA (M00999)
- UDP-QuiNAc biosynthesis, UDP-GlcNAc => UDP-QuiNAc (M01009)
- UDP-MurNAc biosynthesis, anhMurNAc => UDP-MurNAc (M00996)
- Methylcitrate cycle (M00982)
- GDP-Man biosynthesis, Fru-6P => GDP-Man (M01000)
- GDP-D-Rha biosynthesis, GDP-Man => GDP-D-Rha (M01018)

## Related pathways
- Glycolysis / Gluconeogenesis; Citrate cycle (TCA cycle); Pentose phosphate pathway; Pentose and glucuronate interconversions; Fructose and mannose metabolism; Galactose metabolism; Ascorbate and aldarate metabolism; Fatty acid biosynthesis; Fatty acid degradation; Ubiquinone and other terpenoid-quinone biosynthesis; Oxidative phosphorylation; Arginine biosynthesis; Purine metabolism; Pyrimidine metabolism; Alanine, aspartate and glutamate metabolism; Glycine, serine and threonine metabolism; Monobactam biosynthesis; Cysteine and methionine metabolism; Valine, leucine and isoleucine degradation; Valine, leucine and isoleucine biosynthesis; Lysine biosynthesis; Lysine degradation; Arginine and proline metabolism; Carbapenem biosynthesis; Histidine metabolism; Tyrosine metabolism; Phenylalanine metabolism; Chlorocyclohexane and chlorobenzene degradation; Benzoate degradation; Fluorobenzoate degradation; Tryptophan metabolism; Phenylalanine, tyrosine and tryptophan biosynthesis; Novobiocin biosynthesis; beta-Alanine metabolism; Taurine and hypotaurine metabolism; Phosphonate and phosphinate metabolism; Selenocompound metabolism; Cyanoamino acid metabolism; D-Amino acid metabolism; Glutathione metabolism; Starch and sucrose metabolism; Amino sugar and nucleotide sugar metabolism; Streptomycin biosynthesis; Polyketide sugar unit biosynthesis; Acarbose and validamycin biosynthesis; Lipopolysaccharide biosynthesis; O-Antigen nucleotide sugar biosynthesis; Exopolysaccharide biosynthesis; Peptidoglycan biosynthesis; Teichoic acid biosynthesis; Glycerolipid metabolism; Inositol phosphate metabolism; Glycerophospholipid metabolism; alpha-Linolenic acid metabolism; Pyruvate metabolism; Dioxin degradation; Xylene degradation; Toluene degradation; Chloroalkane and chloroalkene degradation; Naphthalene degradation; Aminobenzoate degradation; Glyoxylate and dicarboxylate metabolism; Nitrotoluene degradation; Propanoate metabolism; Styrene degradation; Butanoate metabolism; C5-Branched dibasic acid metabolism; One carbon pool by folate; Methane metabolism; Thiamine metabolism; Riboflavin metabolism; Vitamin B6 metabolism; Nicotinate and nicotinamide metabolism; Pantothenate and CoA biosynthesis; Biotin metabolism; Lipoic acid metabolism; Folate biosynthesis; Atrazine degradation; Porphyrin metabolism; Terpenoid backbone biosynthesis; Pinene, camphor and geraniol degradation; Nitrogen metabolism; Sulfur metabolism; Caprolactam degradation; Degradation of flavonoids; Steroid degradation; Biosynthesis of various other secondary metabolites; Biosynthesis of various plant secondary metabolites; Biosynthesis of unsaturated fatty acids
